Glycolysis/gluconeogenesis in Enterococcus faecalis X98
Subsystem of AGORA2 Enterococcus faecalis X98, a genome-scale metabolic model of Enterococcus faecalis X98, version 2.01. It holds 35 reactions and 68 genes.

1. 6-phospho-beta-glucosidase (6PHBG), EC 3.2.1.86
   H2O + Salicin 6-phosphate -> 2-(Hydroxymethyl)phenol + D-Glucose 6-phosphate  (cytosol)
   Genes: EFOG_RS11885 or EFOG_RS16370 or WP_002355206.1 or EFOG_RS17220 or WP_002381900.1 or EFOG_RS05940 or WP_002361133.1 or EFOG_RS05845 or EFOG_RS15735 or EFOG_RS05840 or WP_002381496.1 or WP_002355183.1 or EFOG_RS15755 or WP_002357694.1

2. alpha-D-Glucose 6-phosphate ketol-isomerase (G6PI), EC 5.3.1.9
   D-Glucose 6-phosphate <-> beta-D-glucose 6-phosphate  (cytosol)
   Genes: EFOG_RS16340 or WP_002357685.1

3. beta-D-Glucose 6-phosphate ketol-isomerase (G6PI3), EC 5.3.1.9
   beta-D-glucose 6-phosphate <-> D-Fructose 6-phosphate  (cytosol)
   Genes: WP_002357685.1 or EFOG_RS16340

4. Phosphofructokinase (PFK), EC 2.7.1.11
   ATP + D-Fructose 6-phosphate -> ADP + D-Fructose 1,6-bisphosphate + H+  (cytosol)
   Genes: 565641.4.808_22.peg

5. Fructose-Bisphosphate Aldolase (FBA), EC 4.1.2.13
   D-Fructose 1,6-bisphosphate <-> Dihydroxyacetone phosphate + Glyceraldehyde 3-phosphate  (cytosol)
   Genes: 565641.4.2163_5.peg

6. Triose-Phosphate Isomerase (TPI), EC 5.3.1.1
   Dihydroxyacetone phosphate <-> Glyceraldehyde 3-phosphate  (cytosol)
   Genes: 565641.4.1477_45.peg

7. Glyceraldehyde-3-Phosphate Dehydrogenase (GAPD), EC 1.2.1.12, 1.2.1.59
   Glyceraldehyde 3-phosphate + NAD+ + phosphate <-> 3-Phospho-D-glyceroyl phosphate + H+ + NADH  (cytosol)

8. Diphosphoglyceromutase (DPGM), EC 5.4.2.4
   3-Phospho-D-glyceroyl phosphate <-> 2,3-bisphosphonato-D-glycerate(5-) + H+  (cytosol)
   Genes: EFOG_RS12485

9. Phosphoglycerate Kinase (PGK), EC 2.7.2.3
   3-Phospho-D-glycerate + ATP <-> 3-Phospho-D-glyceroyl phosphate + ADP  (cytosol)
   Genes: 565641.4.1476_30.peg

10. Fructose-Bisphosphatase (FBP), EC 3.1.3.11
   D-Fructose 1,6-bisphosphate + H2O -> D-Fructose 6-phosphate + phosphate  (cytosol)
   Genes: 565641.4.1923_9.peg

11. Glucose-6-Phosphate Isomerase (PGI), EC 5.3.1.9
   D-Glucose 6-phosphate <-> D-Fructose 6-phosphate  (cytosol)
   Genes: 565641.4.1939_27.peg

12. phosphoglucomutase (PGMT2), EC 5.4.2.2
   beta D-Glucose 1-phosphate <-> beta-D-glucose 6-phosphate  (cytosol)
   Genes: (WP_002355844.1 or EFOG_RS04680 or WP_002354875.1 or EFOG_RS08710) or (WP_002355844.1 or EFOG_RS08710 or WP_002354875.1 or EFOG_RS04680)

13. Phosphoglucomutase (PGMT), EC 5.4.2.2, 5.4.2.5, 5.4.2.8
   D-Glucose 1-phosphate <-> D-Glucose 6-phosphate  (cytosol)
   Genes: (WP_002356727.1 or WP_002386142.1) or (WP_002355844.1 or WP_002354875.1 or EFOG_RS04680 or EFOG_RS08710)

14. Salicin 6 phosphate glucohydrolase (6PHBG2), EC 3.2.1.86
   H2O + Salicin 6-phosphate -> 2-(Hydroxymethyl)phenol + beta-D-glucose 6-phosphate  (cytosol)
   Genes: (WP_002357694.1 or EFOG_RS15755 or WP_002381496.1 or WP_002355183.1 or EFOG_RS15735 or EFOG_RS05840 or EFOG_RS05845 or WP_002361133.1 or EFOG_RS05940 or WP_002381900.1 or EFOG_RS17220 or WP_002355206.1 or EFOG_RS16370 or EFOG_RS11885) or (EFOG_RS05940 or WP_002381900.1 or EFOG_RS17220 or WP_002355206.1 or EFOG_RS16370 or EFOG_RS11885 or WP_002357694.1 or EFOG_RS15755 or WP_002355183.1 or WP_002381496.1 or EFOG_RS15735 or EFOG_RS05840 or EFOG_RS05845 or WP_002361133.1)

15. Arbutin 6-phosphate glucohydrolase (AB6PGH), EC 3.2.1.86
   Arbutin 6-phosphate + H2O -> D-Glucose 6-phosphate + Hydroquinone  (cytosol)
   Genes: EFOG_RS15735 or EFOG_RS05840 or EFOG_RS05845 or WP_002361133.1 or WP_002357694.1 or EFOG_RS15755 or WP_002381496.1 or WP_002355183.1 or WP_002355206.1 or EFOG_RS11885 or EFOG_RS16370 or EFOG_RS05940 or WP_002381900.1 or EFOG_RS17220

16. Arbutin 6-phosphate glucohydrolase (AB6PGH2), EC 3.2.1.86
   Arbutin 6-phosphate + H2O -> beta-D-glucose 6-phosphate + Hydroquinone  (cytosol)
   Genes: (EFOG_RS15735 or EFOG_RS05840 or EFOG_RS05845 or WP_002361133.1 or WP_002357694.1 or EFOG_RS15755 or WP_002355183.1 or WP_002381496.1 or WP_002355206.1 or EFOG_RS11885 or EFOG_RS16370 or EFOG_RS05940 or EFOG_RS17220 or WP_002381900.1) or (EFOG_RS15755 or WP_002357694.1 or WP_002381496.1 or WP_002355183.1 or EFOG_RS15735 or EFOG_RS05840 or WP_002361133.1 or EFOG_RS05845 or EFOG_RS05940 or WP_002381900.1 or EFOG_RS17220 or WP_002355206.1 or EFOG_RS11885 or EFOG_RS16370)

17. alpha-D-Hexose 1-phosphate 1,6-phosphomutase (AHPPM)
   alpha-D-Hexose 1-phosphate <-> alpha-D-Hexose 6-phosphate  (cytosol)
   Genes: EFOG_RS04680 or WP_002354875.1 or EFOG_RS08710 or WP_002355844.1

18. alcohol dehydrogenase (ethanol) (ALCD2x), EC 1.1.1.1, 1.1.1.71
   Ethanol + NAD+ <-> Acetaldehyde + H+ + NADH  (cytosol)
   Genes: (WP_002381072.1 or WP_002381879.1 or EFOG_RS08435 or EFOG_RS15570) or (EFOG_RS15570 or WP_002381879.1 or WP_002381072.1 or EFOG_RS08435)

19. Aldehyde Dehydrogenase (Acetaldehyde, NAD) (ALDD2x), EC 1.2.1.3, 1.2.1.5
   Acetaldehyde + H2O + NAD+ -> Acetate + 2 H+ + NADH  (cytosol)
   Genes: WP_002381370.1

20. Acetyl Coenzyme A Synthetase (ACS), EC 6.2.1.1
   Acetate + ATP + CoA -> Acetyl-CoA + AMP + Diphosphate  (cytosol)

21. pyruvate dehydrogenase (dihydrolipoamide) reversible (PDHbr), EC 2.3.1.12
   S-Acetyldihydrolipoamide + CoA <-> Acetyl-CoA + dihydrolipoamide  (cytosol)
   Genes: EFOG_RS16650

22. pyruvate dehydrogenase (dihydrolipoamide dehydrogenase) (PDHc), EC 1.8.1.4
   dihydrolipoamide + NAD+ -> H+ + lipoamide + NADH  (cytosol)
   Genes: EFOG_RS15450 or WP_002355383.1 or EFOG_RS16645 or EFOG_RS06620

23. 6-phospho-beta-glucosidase (BGLA1), EC 3.2.1.86
   6-Phospho-beta-D-glucosyl-(1,4)-D-glucose + H2O -> D-Glucose 6-phosphate + D-glucose  (cytosol)
   Genes: (WP_002357694.1 or EFOG_RS15755 or WP_002381496.1 or WP_002355183.1 or EFOG_RS05840 or EFOG_RS15735 or EFOG_RS05845 or WP_002361133.1 or EFOG_RS05940 or WP_002381900.1 or EFOG_RS17220 or WP_002355206.1 or EFOG_RS16370 or EFOG_RS11885) or (WP_002381900.1 or EFOG_RS17220 or EFOG_RS05940 or EFOG_RS16370 or EFOG_RS11885 or WP_002355206.1 or WP_002381496.1 or WP_002355183.1 or WP_002357694.1 or EFOG_RS15755 or EFOG_RS05845 or WP_002361133.1 or EFOG_RS15735 or EFOG_RS05840)

24. aldose 1-epimerase (glucose), reversible (GALM1r), EC 5.1.3.3
   beta D-glucose <-> D-glucose  (cytosol)
   Genes: WP_002381877.1 or EFOG_RS17950 or EFOG_RS08705

25. Hexokinase (D-Glucose:ATP) (HEX1), EC 2.7.1.1, 2.7.1.2
   ATP + D-glucose -> ADP + D-Glucose 6-phosphate + H+  (cytosol)
   Genes: WP_002356333.1 or EFOG_RS10780

26. Enolase (ENO), EC 4.2.1.11
   D-Glycerate 2-phosphate <-> H2O + Phosphoenolpyruvate  (cytosol)
   Genes: 565641.4.1478_3.peg

27. Pyruvate Kinase (PYK), EC 2.7.1.40
   ADP + H+ + Phosphoenolpyruvate -> ATP + Pyruvate  (cytosol)
   Genes: 565641.4.809_36.peg

28. L-Lactate Dehydrogenase (LDH_L), EC 1.1.1.27
   L-lactate + NAD+ <-> H+ + NADH + Pyruvate  (cytosol)
   Genes: (EFOG_RS07225 or WP_002356251.1 or WP_002381231.1 or EFOG_RS10445) or (EFOG_RS07225 or WP_002356251.1 or WP_002381231.1 or EFOG_RS10445)

29. Pyruvate,phosphate dikinase. (PPDK), EC 2.7.9.1
   ATP + phosphate + Pyruvate -> AMP + H+ + Phosphoenolpyruvate + Diphosphate  (cytosol)
   Genes: EFOG_RS09075 or WP_002358905.1

30. fructose-1-phosphate kinase (FRUK), EC 2.7.1.56
   ATP + D-Fructose 1-phosphate -> ADP + D-Fructose 1,6-bisphosphate + H+  (cytosol)
   Genes: ((EFOG_RS07620 or WP_002355534.1 or WP_002363177.1 or EFOG_RS07500) and (EFOG_RS14520 or WP_002363040.1 or WP_002357246.1 or EFOG_RS07500 or EFOG_RS06715)) or (EFOG_RS17945 or WP_002382009.1)

31. ATPD-glucose 6-phosphotransferase (HEXb), EC 2.7.1.1
   ATP + beta D-glucose -> ADP + beta-D-glucose 6-phosphate + H+  (cytosol)
   Genes: EFOG_RS10780 or WP_002356333.1

32. 3-Phospho-D-erythronate hydro-lyase (PEHL)
   3-Phospho-D-erythronate <-> H2O + Phosphoenol-4-deoxy-3-tetrulosonate  (cytosol)
   Genes: EFOG_RS06420 or WP_002355325.1

33. Phosphofructokinase (PFK_2), EC 2.7.1.11
   ATP + D-Tagatose 6-phosphate -> ADP + H+ + D-Tagatose 1,6-biphosphate  (cytosol)
   Genes: ((WP_002357246.1 or EFOG_RS06715 or EFOG_RS07500 or WP_002363040.1 or EFOG_RS14520) and (EFOG_RS07500 or EFOG_RS07620 or WP_002355534.1 or WP_002363177.1)) or EFOG_RS09175 or EFOG_RS07725 or (WP_002382009.1 or EFOG_RS17945)

34. Phosphoglycerate Mutase (PGM), EC 5.4.2.1, 5.4.2.11, 5.4.2.12
   D-Glycerate 2-phosphate <-> 3-Phospho-D-glycerate  (cytosol)
   Genes: 565641.4.1222_33.peg or 565641.4.363_33.peg

35. D-Glyceraldehyde:NAD+ Oxidoreductase Ec:1.2.1.3 (r0392)
   D-Glyceraldehyde + H2O + NAD+ <-> D-glycerate + 2 H+ + NADH  (cytosol)
   Genes: WP_002381370.1

Genes: EFOG_RS11885, EFOG_RS16370, WP_002355206.1, EFOG_RS17220, WP_002381900.1, EFOG_RS05940, WP_002361133.1, EFOG_RS05845, EFOG_RS15735, EFOG_RS05840, WP_002381496.1, WP_002355183.1, EFOG_RS15755, WP_002357694.1, EFOG_RS04680, WP_002354875.1, EFOG_RS08710, WP_002355844.1, WP_002381072.1, WP_002381879.1, EFOG_RS08435, EFOG_RS15570, WP_002381370.1, EFOG_RS12485, 565641.4.1478_3.peg, 565641.4.2163_5.peg, 565641.4.1923_9.peg, EFOG_RS07620, WP_002355534.1, WP_002363177.1, EFOG_RS07500, EFOG_RS14520, WP_002363040.1, WP_002357246.1, EFOG_RS06715, EFOG_RS17945, WP_002382009.1, EFOG_RS16340, WP_002357685.1, WP_002381877.1, EFOG_RS17950, EFOG_RS08705, WP_002356333.1, EFOG_RS10780, EFOG_RS07225, WP_002356251.1, WP_002381231.1, EFOG_RS10445, EFOG_RS16650, EFOG_RS15450, WP_002355383.1, EFOG_RS16645, EFOG_RS06620, EFOG_RS06420, WP_002355325.1, 565641.4.808_22.peg, EFOG_RS09175, EFOG_RS07725, 565641.4.1939_27.peg, 565641.4.1476_30.peg, 565641.4.1222_33.peg, 565641.4.363_33.peg, WP_002356727.1, WP_002386142.1, EFOG_RS09075, WP_002358905.1, 565641.4.809_36.peg, 565641.4.1477_45.peg